One subsystem of YL44 (AGStecher/OMM12-Resource), a genome-scale metabolic model of Akkermansia muciniphila: 5 reactions and 3 genes.

reaction | equation | compartment | EC | gene rule | PMID
L-arogenate hydro-lyase (decarboxylating; L-phenylalanine-forming) | H+ + Pretyrosine => H2O + CO2 + L-Phenylalanine | cytosol | 4.2.1.51 | QQR32181_1 | -
Chorismate pyruvatemutase | Chorismate => Prephenate | cytosol | 5.4.99.5 | QQR32181_1 | -
prephenate hydro-lyase (decarboxylating; phenylpyruvate-forming) | H+ + Prephenate => H2O + CO2 + Phenylpyruvate | cytosol | 4.2.1.51 | QQR32181_1 | -
L-arogenate:2-oxoglutarate aminotransferase | Oxaloacetate + Pretyrosine <=> L-Aspartate + Prephenate | cytosol | 2.6.1.78 | QQR33664_1 or QQR33868_1 | -
L-arogenate:2-oxoglutarate aminotransferase | 2-Oxoglutarate + Pretyrosine <=> L-Glutamate + Prephenate | cytosol | 2.6.1.79 | QQR33664_1 or QQR33868_1 | -

Subsystem: L-phenylalanine biosynthesis II